Fatty acid oxidation in Homo sapiens (part 5 of 8)
Subsystem of Model Exported from COBRA Toolbox (Bhagyasri20/Bhagya-sri_projects), a genome-scale metabolic model of Homo sapiens. It holds 929 reactions and 87 genes.

436. (S)-3-Hydroxyhexadecanoyl Coenzyme A:NAD+ Oxidoreductase (r0715), EC 1.1.1.35
   Nicotinamide Adenine Dinucleotide + 3S-Hydroxyhexadecanoyl Coenzyme A -> Proton + Nicotinamide Adenine Dinucleotide - Reduced + 3-Oxopalmitoyl Coenzyme A  (peroxisome)
   Genes: HADHA and EHHADH and HADH
   Evidence: PMID 10231530, 10329704, 1550553, 1651711, 7150615, 8188243, 8687463, 9553139

437. Acetyl Coenzyme A Acyltransferase (Tetradecanoyl Coenzyme A), Peroxisomal (ACACT7p), EC 2.3.1.16
   Coenzyme A + 3-Oxopalmitoyl Coenzyme A -> Acetyl Coenzyme A + Myristoyl Coenzyme A  (peroxisome)
   Genes: ACAA1
   Evidence: PMID 1679347

438. Acyl-CoA Oxidase (r1444), EC 3.5.4.15
   Myristoyl Coenzyme A + Oxygen -> Hydrogen Peroxide + (2E)-Tetradecenoyl Coenzyme A  (peroxisome)
   Genes: ACOX3 or ACOX1
   Evidence: PMID 17603022, 6240978, 7876265

439. (S)-3-Hydroxytetradecanoyl Coenzyme A Hydro-Lyase (r0721), EC 4.2.1.17
   Water + (2E)-Tetradecenoyl Coenzyme A -> (S)-3-Hydroxytetradecanoyl Coenzyme A  (peroxisome)
   Genes: HADHA and EHHADH and ECHS1
   Evidence: PMID 8012501, 8188243

440. (S)-3-Hydroxytetradecanoyl Coenzyme A:NAD+ Oxidoreductase (r0719), EC 1.1.1.35
   Nicotinamide Adenine Dinucleotide + (S)-3-Hydroxytetradecanoyl Coenzyme A -> Proton + Nicotinamide Adenine Dinucleotide - Reduced + 3-Oxotetradecanoyl Coenzyme A  (peroxisome)
   Genes: HADHA and EHHADH and HADH
   Evidence: PMID 10231530, 10329704, 1550553, 1651711, 7150615, 8188243, 8687463, 9553139

441. Acetyl Coenzyme A C-Acetyltransferase (Dodecanoyl), Peroxisomal (ACACT6p), EC 2.3.1.16
   Coenzyme A + 3-Oxotetradecanoyl Coenzyme A -> Acetyl Coenzyme A + Lauroyl Coenzyme A  (peroxisome)
   Genes: ACAA1
   Evidence: PMID 1679347

442. Acyl-CoA Oxidase (r1443), EC 3.5.4.15
   Lauroyl Coenzyme A + Oxygen -> Hydrogen Peroxide + Trans-Dodec-2-Enoyl Coenzyme A  (peroxisome)
   Genes: ACOX3 or ACOX1
   Evidence: PMID 17603022, 6240978, 7876265

443. (S)-3-Hydroxydodecanoyl Coenzyme A Hydro-Lyase (r0661), EC 4.2.1.17
   Water + Trans-Dodec-2-Enoyl Coenzyme A -> (S)-3-Hydroxydodecanoyl Coenzyme A  (peroxisome)
   Genes: HADHA and EHHADH and ECHS1
   Evidence: PMID 8012501, 8188243

444. (S)-3-Hydroxydodecanoyl Coenzyme A:NAD+ Oxidoreductase (r0723), EC 1.1.1.35
   Nicotinamide Adenine Dinucleotide + (S)-3-Hydroxydodecanoyl Coenzyme A -> Proton + Nicotinamide Adenine Dinucleotide - Reduced + 3-Oxododecanoyl Coenzyme A  (peroxisome)
   Genes: HADHA and EHHADH and HADH
   Evidence: PMID 10231530, 10329704, 1550553, 1651711, 7150615, 8188243, 8687463, 9553139

445. Acetyl Coenzyme A C-Acyltransferase (Decanoyl Coenzyme A), Peroxisomal (ACACT5p), EC 2.3.1.16
   Coenzyme A + 3-Oxododecanoyl Coenzyme A -> Acetyl Coenzyme A + Decanoyl Coenzyme A (N-C10:0 Coenzyme A)  (peroxisome)
   Genes: ACAA1
   Evidence: PMID 1679347

446. Acyl-CoA Oxidase (r1445), EC 2.4.1.25
   Decanoyl Coenzyme A (N-C10:0 Coenzyme A) + Oxygen -> Hydrogen Peroxide + Trans-Dec-2-Enoyl Coenzyme A  (peroxisome)
   Genes: ACOX3 or ACOX1
   Evidence: PMID 17603022, 6240978, 7876265

447. Fatty Acid Beta Oxidation (C10->C8), Peroxisomal (FAOXC10C8x)
   Nicotinamide Adenine Dinucleotide + Coenzyme A + Decanoyl Coenzyme A (N-C10:0 Coenzyme A) + Oxygen + Water -> Proton + Nicotinamide Adenine Dinucleotide - Reduced + Acetyl Coenzyme A + Octanoyl Coenzyme A (N-C8:0 Coenzyme A) + Hydrogen Peroxide  (peroxisome)
   Genes: ACOX1 and EHHADH and HSD17B4 and ACAA1
   Evidence: PMID 11411544
   Note: CPT1,CACT and CPT2 in mitochondria then tranports it to mitochondrial matrix where it is further oxidized.

448. Fatty Acid Beta Xoidation (C12:1->C10), Peroxisomal (FAOXC121C10x)
   Nicotinamide Adenine Dinucleotide + Coenzyme A + Water + Trans-Dodec-2-Enoyl Coenzyme A -> Proton + Nicotinamide Adenine Dinucleotide - Reduced + Acetyl Coenzyme A + Decanoyl Coenzyme A (N-C10:0 Coenzyme A)  (peroxisome)
   Genes: EHHADH and HSD17B4 and ACAA1
   Evidence: PMID 10709653, 11296696, 11330072, 16766224

449. Fatty Acid Beta Oxidation (C12->C10), Peroxisomal (FAOXC12C10x)
   Nicotinamide Adenine Dinucleotide + Coenzyme A + Lauroyl Coenzyme A + Oxygen + Water -> Proton + Nicotinamide Adenine Dinucleotide - Reduced + Acetyl Coenzyme A + Decanoyl Coenzyme A (N-C10:0 Coenzyme A) + Hydrogen Peroxide  (peroxisome)
   Genes: ACOX1 and EHHADH and HSD17B4 and ACAA1
   Evidence: PMID 11411544
   Note: after this stage,the activated fatty acid is transported to mitochondria,carnitine helps in the export.

450. Fatty Acid Beta Oxidation (C14->C12), Peroxisomal (FAOXC14C12x)
   Nicotinamide Adenine Dinucleotide + Coenzyme A + Myristoyl Coenzyme A + Oxygen + Water -> Proton + Nicotinamide Adenine Dinucleotide - Reduced + Acetyl Coenzyme A + Lauroyl Coenzyme A + Hydrogen Peroxide  (peroxisome)
   Genes: ACOX1 and EHHADH and HSD17B4 and ACAA1
   Evidence: PMID 11411544
   Note: the peroxosomal enzymes i.e acyl coA oxidases are specific for C6 or C4 acyl coA.

451. Beta Oxidation of Long Chain Fatty Acid (FAOXC16080x), EC 4.2.1.74
   4 Nicotinamide Adenine Dinucleotide + 4 Coenzyme A + Palmitoyl Coenzyme A (N-C16:0 Coenzyme A) + 4 Oxygen + 4 Water -> 4 Proton + 4 Nicotinamide Adenine Dinucleotide - Reduced + 4 Acetyl Coenzyme A + Octanoyl Coenzyme A (N-C8:0 Coenzyme A) + 4 Hydrogen Peroxide  (peroxisome)
   Genes: (ACOX1 and HSD17B4 and ACAA1) or (ACOX1 and ACAA1 and EHHADH) or (ACAA1 and ACOX1 and EHHADH) or (HSD17B4 and ACAA1 and ACOX1)

452. Peroxisomal Acyl Coenzyme A Thioesterase (PTE2x), EC 3.1.2.2, 3.1.2.22
   Palmitoyl Coenzyme A (N-C16:0 Coenzyme A) + Water -> Proton + Coenzyme A + Hexadecanoate (N-C16:0)  (peroxisome)
   Genes: ACOT2 or ACOT8 or ACOT8 or ACOT8 or ACOT4
   Evidence: PMID 10092594

453. Palmitoyl Coenzyme A:L-Carnitine O-Palmitoyltransferase (r0437), EC 2.3.1.21
   Palmitoyl Coenzyme A (N-C16:0 Coenzyme A) + L-Carnitine <-> Coenzyme A + L-Palmitoylcarnitine  (peroxisome)
   Genes: CPT1A and CPT2
   Evidence: PMID 1735445, 1988962, 2355017, 6361812, 7892212

454. Fatty Acid Beta Oxidation (C16->C14), Peroxisomal (FAOXC16C14x)
   Nicotinamide Adenine Dinucleotide + Coenzyme A + Palmitoyl Coenzyme A (N-C16:0 Coenzyme A) + Oxygen + Water -> Proton + Nicotinamide Adenine Dinucleotide - Reduced + Acetyl Coenzyme A + Myristoyl Coenzyme A + Hydrogen Peroxide  (peroxisome)
   Genes: ACOX1 and EHHADH and HSD17B4 and ACAA1
   Evidence: PMID 11411544, 7876265
   Note: sequential beta oxidation of palmitoyl coA upto the stage of either hexanoyl coA or butanoyl coA.

455. Acyl Coenzyme A Oxidase (HMR_3074), EC 1.3.3.6
   Oxygen + Stearoyl Coenzyme A (N-C18:0 Coenzyme A) -> Hydrogen Peroxide + (2E)-Octadecenoyl Coenzyme A  (peroxisome)
   Genes: ACOX3 or ACOX1

456. Enoyl Coenzyme A Hydratase (HMR_3075), EC 4.2.1.17
   Water + (2E)-Octadecenoyl Coenzyme A -> 3-Hydroxyoctadecanoyl Coenzyme A  (peroxisome)
   Genes: EHHADH

457. 3-Hydroxyacyl Coenzyme A Dehydrogenase (HMR_3076), EC 1.1.1.35, 1.1.1.211
   Nicotinamide Adenine Dinucleotide + 3-Hydroxyoctadecanoyl Coenzyme A -> Proton + Nicotinamide Adenine Dinucleotide - Reduced + 3-Oxooctadecanoyl Coenzyme A  (peroxisome)
   Genes: EHHADH or HSD17B4

458. Acetyl Coenzyme A Acyltransferase (Hexadecanoyl Coenzyme A), Peroxisomal (ACACT8p), EC 2.3.1.16
   Coenzyme A + 3-Oxooctadecanoyl Coenzyme A -> Acetyl Coenzyme A + Palmitoyl Coenzyme A (N-C16:0 Coenzyme A)  (peroxisome)
   Genes: ACAA1
   Evidence: PMID 1679347

459. Acyl Coenzyme A Oxidase (HMR_3070), EC 1.3.3.6
   Oxygen + Arachidoyl Coenzyme A -> Hydrogen Peroxide + (2E)-Eicosenoyl Coenzyme A  (peroxisome)
   Genes: ACOX3 or ACOX1

460. Enoyl Coenzyme A Hydratase (HMR_3071), EC 4.2.1.17
   Water + (2E)-Eicosenoyl Coenzyme A -> 3-Hydroxyeicosanoyl Coenzyme A  (peroxisome)
   Genes: EHHADH

461. 3-Hydroxyacyl Coenzyme A Dehydrogenase (HMR_3072), EC 1.1.1.35, 1.1.1.211
   Nicotinamide Adenine Dinucleotide + 3-Hydroxyeicosanoyl Coenzyme A -> Proton + Nicotinamide Adenine Dinucleotide - Reduced + 3-Oxoeicosanoyl Coenzyme A  (peroxisome)
   Genes: EHHADH or HSD17B4

462. Acetyl Coenzyme A C-Acyltransferase (HMR_3073), EC 2.3.1.16
   Coenzyme A + 3-Oxoeicosanoyl Coenzyme A -> Acetyl Coenzyme A + Stearoyl Coenzyme A (N-C18:0 Coenzyme A)  (peroxisome)
   Genes: ACAA1 or MYO5B

463. Fatty Acid Beta Oxidation (C24->C22), Peroxisomal (FAOXC24C22x)
   Nicotinamide Adenine Dinucleotide + Coenzyme A + Tetracosanoyl Coenzyme A + Oxygen + Water -> Proton + Nicotinamide Adenine Dinucleotide - Reduced + Acetyl Coenzyme A + Hydrogen Peroxide + Docosanoyl Coenzyme A  (peroxisome)
   Genes: ACOX1 and EHHADH and HSD17B4 and ACAA1
   Note: one cycle of beta oxidation.this occurs in peroxisomes.the peroxisomal multifunctional enzyme acts as a catalyst for the formation of ketoacyl intermediates.

464. Fatty Acid Beta Oxidation (C22->C20), Peroxisomal (FAOXC22C20x)
   Nicotinamide Adenine Dinucleotide + Coenzyme A + Oxygen + Water + Docosanoyl Coenzyme A -> Proton + Nicotinamide Adenine Dinucleotide - Reduced + Acetyl Coenzyme A + Hydrogen Peroxide + Arachidoyl Coenzyme A  (peroxisome)
   Genes: ACOX1 and EHHADH and HSD17B4 and ACAA1
   Evidence: PMID 11124748
   Note: one cycle of peroxisomal beta oxidation

465. Acyl Coenzyme A Oxidase (HMR_3066), EC 1.3.3.6
   Oxygen + Docosanoyl Coenzyme A -> Hydrogen Peroxide + (2E)-Docosenoyl Coenzyme A  (peroxisome)
   Genes: ACOX3 or ACOX1

466. Enoyl Coenzyme A Hydratase (HMR_3067), EC 4.2.1.17
   Water + (2E)-Docosenoyl Coenzyme A -> 3-Hydroxydocosanoyl Coenzyme A  (peroxisome)
   Genes: EHHADH

467. 3-Hydroxyacyl Coenzyme A Dehydrogenase (HMR_3068), EC 1.1.1.35, 1.1.1.211
   Nicotinamide Adenine Dinucleotide + 3-Hydroxydocosanoyl Coenzyme A -> Proton + Nicotinamide Adenine Dinucleotide - Reduced + 3-Oxodocosanoyl Coenzyme A  (peroxisome)
   Genes: EHHADH or HSD17B4

468. Acetyl Coenzyme A C-Acyltransferase (HMR_3069), EC 2.3.1.16
   Coenzyme A + 3-Oxodocosanoyl Coenzyme A -> Acetyl Coenzyme A + Arachidoyl Coenzyme A  (peroxisome)
   Genes: ACAA1 or MYO5B

469. Acyl Coenzyme A Oxidase (HMR_3062), EC 1.3.3.6
   Tetracosanoyl Coenzyme A + Oxygen -> Hydrogen Peroxide + (2E)-Tetracosenoyl Coenzyme A  (peroxisome)
   Genes: ACOX3 or ACOX1

470. Enoyl Coenzyme A Hydratase (HMR_3063), EC 4.2.1.17
   Water + (2E)-Tetracosenoyl Coenzyme A -> 3-Hydroxytetracosanoyl Coenzyme A  (peroxisome)
   Genes: EHHADH

471. 3-Hydroxyacyl Coenzyme A Dehydrogenase (HMR_3064), EC 1.1.1.35, 1.1.1.211
   Nicotinamide Adenine Dinucleotide + 3-Hydroxytetracosanoyl Coenzyme A -> Proton + Nicotinamide Adenine Dinucleotide - Reduced + 3-Oxotetracosanoyl Coenzyme A  (peroxisome)
   Genes: EHHADH or HSD17B4

472. Acetyl Coenzyme A C-Acyltransferase (HMR_3065), EC 2.3.1.16
   Coenzyme A + 3-Oxotetracosanoyl Coenzyme A -> Acetyl Coenzyme A + Docosanoyl Coenzyme A  (peroxisome)
   Genes: ACAA1 or MYO5B

473. Formyl Coenzyme A Hydrolase (FCOAH), EC 3.1.2.10
   Water + Formyl Coenzyme A -> Proton + Coenzyme A + Formate  (cytoplasm)
   Evidence: PMID 11341778, 11591435
   Note: Note - formcoa formula is uncharged - the correct is FACOAH2 w/ forcoa NJ

474. Lecithin-Cholesterol Acyltransferase (LCAT1e), EC 2.3.1.43
   Cholesterol + Phosphatidylcholine -> 1-Acyl-Sn-Glycero-3-Phosphocholine + Cholesterol Ester  (extracellular)
   Genes: LCAT
   Evidence: PMID 11435418, 11966470

475. Palmitoyl Coenzyme A Hydrolase (r0308), EC 3.1.2.22
   Proton + Coenzyme A + Arachidonate -> Water + Arachidonoyl Coenzyme A  (peroxisome)
   Genes: ACOT7 or ACOT2 or PPT1 or ACOT4 or ACOT1 or PPT2
   Evidence: PMID 10092594, 6151837

476. Palmitate:Coa Ligase (AMP-Forming) (r0311), EC 6.2.1.3
   Adenosine Triphosphate + Coenzyme A + Hexadecanoate (N-C16:0) -> Adenosine Monophosphate + Diphosphate + Palmitoyl Coenzyme A (N-C16:0 Coenzyme A)  (endoplasmic_reticulum)
   Genes: ACSL4 or ACSL3 or ACSBG2 or SLC27A2 or ACSL1 or ACSL6 or ACSL5
   Evidence: PMID 8584017

477. Palmitoyl Coenzyme A:L-Carnitine O-Palmitoyltransferase (r0434), EC 2.3.1.21
   L-Carnitine + Palmitoyl Coenzyme A (N-C16:0 Coenzyme A) <-> Coenzyme A + L-Palmitoylcarnitine  (endoplasmic_reticulum)
   Genes: CPT1A and CPT2
   Evidence: PMID 1735445, 1988962, 2355017, 6361812, 7892212

478. Palmitoyl Coenzyme A:L-Carnitine O-Palmitoyltransferase (r0433), EC 2.3.1.21
   Coenzyme A + Malonyl-Carnitin -> Proton + L-Carnitine + Malonyl Coenzyme A  (peroxisome)
   Genes: CPT1A and CPT2
   Evidence: PMID 1735445, 1988962, 2355017, 6361812, 7892212

479. Carnitine Dimethyl Nonanoyl Transferase, Revsible, Peroxisomal (CSNAT2x), EC 2.3.1.7
   L-Carnitine + 4,8 Dimethylnonanoyl Coenzyme A <-> Coenzyme A + 4,8-Dimethylnonanoyl Carnitine  (peroxisome)
   Genes: CROT or CRAT
   Evidence: PMID 15464416, 7829107

480. Carnitine O-Aceyltransferase, Peroxisomal (CSNAT3x), EC 2.3.1.7
   L-Carnitine + Propanoyl Coenzyme A <-> Coenzyme A + O-Propanoylcarnitine  (peroxisome)
   Genes: CRAT
   Evidence: PMID 7654220, 7829107

481. Transport into the Cytosol from Peroxisome (Carnitine) (PCRNtc)
   O-Propanoylcarnitine [peroxisome] -> O-Propanoylcarnitine [cytoplasm]
   Evidence: PMID 7654220

482. Transport into the Mitochondria from Cytosol (Carnitine) (PCRNtm)
   O-Propanoylcarnitine [cytoplasm] <-> O-Propanoylcarnitine [mitochondrion]
   Genes: SLC25A20
   Evidence: PMID 7654220

483. Production of Propionylcarnitine (C30CPT1)
   Propanoyl Coenzyme A + L-Carnitine <-> Coenzyme A + O-Propanoylcarnitine  (cytoplasm)
   Genes: CPT1A or CPT1B or CPT1C
   Evidence: PMID 20056909

484. Palmitoyl Coenzyme A:L-Carnitine O-Palmitoyltransferase (r0440), EC 2.3.1.21
   L-Carnitine + Linoleic Coenzyme A -> Coenzyme A + Linoleyl Carnitine  (peroxisome)
   Genes: CPT1A and CPT2
   Evidence: PMID 1735445, 1988962, 2355017, 6361812, 7892212

485. Production of Adipoyl Carnitine (ADPCOACROT)
   L-Carnitine + Adipoyl Coenzyme A <-> Coenzyme A + Adipoyl Carnitine  (peroxisome)
   Genes: CROT
   Evidence: PMID 15060085, 20560540
   Note: alternatively peroxisomal carnitine O-octanoyltransferase may convert adipoyl coa into adipoyl carnitine and excreted out. Thioesterases and CRAT/CROT show same substrate specificty and similar Vmax and Km values, however author suggested there is no competition as they are expressed differentially in different tissues.

486. Transport of Adipoyl Carnitine into Cytosol (C6DCCACT)
   Adipoyl Carnitine [peroxisome] <-> Adipoyl Carnitine [cytoplasm]
   Genes: SLC25A20
   Note: acyl carnitines transported by CACT.

487. Production of Adipoylcarnitine (C6DCc)
   L-Carnitine + Adipoyl Coenzyme A <-> Coenzyme A + Adipoyl Carnitine  (cytoplasm)
   Genes: CPT1A or CPT1B or CPT1C

488. Transport of Adipoyl Carnitine into the Extra Cellular Fluid (C6DCe)
   Adipoyl Carnitine [cytoplasm] -> Adipoyl Carnitine [extracellular]
   Note: elevated in HMG coA lyase deficiency

489. Production of Dodecanedioyl Carnitine (FAOXC12DCx)
   L-Carnitine + Dodecanedioyl Coenzyme A <-> Coenzyme A + Dodecanedioyl Carnitine  (peroxisome)
   Genes: CROT
   Evidence: PMID 15060085, 20560540
   Note: alternatively peroxisomal carnitine O-octanoyltransferase may convert adipoyl coa into adipoyl carnitine and excreted out. Thioesterases and CRAT/CROT show same substrate specificty and similar Vmax and Km values, however author suggested there is no competition as they are expressed differentially in different tissues.

490. Transport of Dodecanedioyl Carnitine into Cytosol (FAOXC12DCTc)
   Dodecanedioyl Carnitine [peroxisome] <-> Dodecanedioyl Carnitine [cytoplasm]
   Genes: SLC25A20
   Note: acyl carnitines transported by CACT.

491. Excretion of Dodecanedioyl Carnitine (C12DCe)
   Dodecanedioyl Carnitine [cytoplasm] -> Dodecanedioyl Carnitine [extracellular]
   Note: elevated in urine in C-12 dicarboxylic aciduria

492. Formation of Dodecanedioyl Carnitine (FAOXC12DCc)
   L-Carnitine + Dodecanedioyl Coenzyme A <-> Coenzyme A + Dodecanedioyl Carnitine  (cytoplasm)
   Genes: CPT1A or CPT1B or CPT1C
   Note: elevated in urine in C-12 dicarboxylic aciduria

493. Production of Sebacoyl Carnitine (SEBCOACROT)
   L-Carnitine + Sebacoyl Coenzyme A <-> Coenzyme A + Sebacoyl Carnitine  (peroxisome)
   Genes: CROT
   Evidence: PMID 15060085, 20560540
   Note: alternatively peroxisomal carnitine O-octanoyltransferase may convert adipoyl coa into adipoyl carnitine and excreted out. Thioesterases and CRAT/CROT show same substrate specificty and similar Vmax and Km values, however author suggested there is no competition as they are expressed differentially in different tissues.

494. Transport of Sebacoyl Carnitine into Cytosol (C10DCCACT)
   Sebacoyl Carnitine [peroxisome] <-> Sebacoyl Carnitine [cytoplasm]
   Genes: SLC25A20
   Note: acyl carnitines transported by CACT.

495. Production of Sebacoylcarnitine (C10DCc)
   L-Carnitine + Sebacoyl Coenzyme A <-> Coenzyme A + Sebacoyl Carnitine  (cytoplasm)
   Genes: CPT1A or CPT1B or CPT1C
   Evidence: PMID 20173117

496. Production of Suberyl Carnitine (SUBERCROT)
   L-Carnitine + Suberyl Coenzyme A <-> Coenzyme A + Suberyl Carnitine  (peroxisome)
   Genes: CROT
   Evidence: PMID 15060085, 20560540
   Note: alternatively peroxisomal carnitine O-octanoyltransferase may convert adipoyl coa into adipoyl carnitine and excreted out. Thioesterases and CRAT/CROT show same substrate specificty and similar Vmax and Km values, however author suggested there is no competition as they are expressed differentially in different tissues.

497. Transport of Suberyl Carnitine into Cytosol (SUBERCACT)
   Suberyl Carnitine [peroxisome] <-> Suberyl Carnitine [cytoplasm]
   Genes: SLC25A20
   Note: acyl carnitines transported by CACT.

498. Production of Suberylcarnitine (C8DCc)
   L-Carnitine + Suberyl Coenzyme A <-> Coenzyme A + Suberyl Carnitine  (cytoplasm)
   Genes: CPT1A or CPT1B or CPT1C

499. Production of Succinyl Carnitine (SUCCCROT)
   L-Carnitine + Succinyl Coenzyme A <-> Coenzyme A + Succinyl Carnitine  (peroxisome)
   Genes: CROT
   Evidence: PMID 15060085, 20560540
   Note: alternatively peroxisomal carnitine O-octanoyltransferase may convert adipoyl coa into adipoyl carnitine and excreted out. Thioesterases and CRAT/CROT show same substrate specificty and similar Vmax and Km values, however author suggested there is no competition as they are expressed differentially in different tissues.

500. Transport of Succinyl Carnitine into Cytosol (C4DCCACT)
   Succinyl Carnitine [peroxisome] <-> Succinyl Carnitine [cytoplasm]
   Genes: SLC25A20
   Note: acyl carnitines transported by CACT.

501. Transport of Succinyl Carnitine into the Extra Cellular Space (C4DCe)
   Succinyl Carnitine [cytoplasm] -> Succinyl Carnitine [extracellular]
   Note: biomarker in methyl malonyl coA mutase deficiency

502. Succ->C4Dcc (FAOXC4C4DCc)
   L-Carnitine + Succinyl Coenzyme A <-> Coenzyme A + Succinyl Carnitine  (cytoplasm)
   Genes: CPT1A or CPT1B or CPT1C
   Evidence: PMID 15060085

503. Malonyl Coenzyme A Decarboxylase Peroxisomal (MCDp), EC 4.1.1.9
   Proton + Malonyl Coenzyme A -> Acetyl Coenzyme A + Carbon Dioxide  (peroxisome)
   Genes: MLYCD
   Evidence: PMID 12123667, 12955715
   Note: TDV (9/14/2004) NJ added peroxismal and cytoplasmic reactions

504. (5-Glutamyl)-Peptide:Amino-Acid 5-Glutamyltransferase Arachidonic Acid Metabolism (r0641), EC 2.3.2.2
   Water + Leukotriene C4 <-> L-Glutamate + Leukotriene D4  (cytoplasm)
   Genes: GGT5 or GGT1 or GGTLC1 or GGT2P or LOC102724197 or GGT7 or GGT6 or ((GGT5 or GGT1 or GGTLC1 or GGT2P or LOC102724197 or GGT7 or GGT6) and GGTLC2)
   Evidence: PMID 1968061

505. (S)-3-Hydroxyhexadecanoyl Coenzyme A:NAD+ Oxidoreductase (r0714), EC 1.1.1.35
   Nicotinamide Adenine Dinucleotide + 3S-Hydroxyhexadecanoyl Coenzyme A -> Proton + Nicotinamide Adenine Dinucleotide - Reduced + 3-Oxopalmitoyl Coenzyme A  (mitochondrion)
   Genes: HADHA and EHHADH and HADH
   Evidence: PMID 10231530, 10329704, 1550553, 1651711, 7150615, 8188243, 8687463, 9553139

506. Myristoyl Coenzyme A:Acetylcoa C-Myristoyltransferase (r0653), EC 2.3.1.16
   Coenzyme A + 3-Oxopalmitoyl Coenzyme A -> Acetyl Coenzyme A + Myristoyl Coenzyme A  (mitochondrion)
   Genes: (ACAA2 and HADHB) or (HADHB and ACAA1)
   Evidence: PMID 10706581, 1121274, 1679347, 3194209, 6378901, 8241273

507. Long-Chain-Fatty-Acid---Coa Ligase (r1251), EC 6.2.1.3
   Adenosine Triphosphate + Coenzyme A + Hexadecenoate (N-C16:1) -> Adenosine Monophosphate + Diphosphate + Trans-Hexadec-2-Enoyl Coenzyme A  (endoplasmic_reticulum)
   Genes: ACSL4 or ACSL3 or ACSBG2 or SLC27A2 or ACSL1 or ACSL6 or ACSL5
   Evidence: PMID 8584017

508. Long-Chain-Fatty-Acid---Coa Ligase (r1253), EC 6.2.1.3
   Adenosine Triphosphate + 8 Proton + Coenzyme A + Stearidonic Acid C18:4, N-3 -> Adenosine Monophosphate + Diphosphate + Stearoyl Coenzyme A (N-C18:0 Coenzyme A)  (endoplasmic_reticulum)
   Genes: ACSL4 or ACSL3 or ACSBG2 or SLC27A2 or ACSL1 or ACSL6 or ACSL5
   Evidence: PMID 8584017

509. Long-Chain-Fatty-Acid---Coa Ligase (r1255), EC 6.2.1.3
   Adenosine Triphosphate + Coenzyme A + Octadecenoate (N-C18:1) -> Adenosine Monophosphate + Diphosphate + Octadecenoyl Coenzyme A (N-C18:1 Coenzyme A)  (endoplasmic_reticulum)
   Genes: ACSL4 or ACSL3 or ACSBG2 or SLC27A2 or ACSL1 or ACSL6 or ACSL5
   Evidence: PMID 8584017

510. Long-Chain-Fatty-Acid---Coa Ligase (r1257), EC 6.2.1.3
   Adenosine Triphosphate + Coenzyme A + Linoleate -> Adenosine Monophosphate + Diphosphate + Linoleic Coenzyme A  (endoplasmic_reticulum)
   Genes: ACSL4 or ACSL3 or ACSBG2 or SLC27A2 or ACSL1 or ACSL6 or ACSL5
   Evidence: PMID 8584017

511. Palmitoyl Coenzyme A:L-Carnitine O-Palmitoyltransferase (r0438), EC 2.3.1.21
   L-Carnitine + Linoleic Coenzyme A -> Coenzyme A + Linoleyl Carnitine  (endoplasmic_reticulum)
   Genes: CPT1A and CPT2
   Evidence: PMID 1735445, 1988962, 2355017, 6361812, 7892212

512. Long-Chain-Fatty-Acid---Coa Ligase (r1259), EC 6.2.1.3
   Adenosine Triphosphate + Coenzyme A + Alpha-Linolenate -> Adenosine Monophosphate + Diphosphate + Gamma-Linolenoyl Coenzyme A  (endoplasmic_reticulum)
   Genes: ACSL4 or ACSL3 or ACSBG2 or SLC27A2 or ACSL1 or ACSL6 or ACSL5
   Evidence: PMID 8584017

513. Long-Chain-Fatty-Acid---Coa Ligase (r1260), EC 6.2.1.3
   Adenosine Triphosphate + Coenzyme A + Gamma-Linolenate -> Adenosine Monophosphate + Diphosphate + Gamma-Linolenoyl Coenzyme A  (endoplasmic_reticulum)
   Genes: ACSL4 or ACSL3 or ACSBG2 or SLC27A2 or ACSL1 or ACSL6 or ACSL5
   Evidence: PMID 8584017

514. Long-Chain-Fatty-Acid---Coa Ligase (r1262), EC 6.2.1.3
   Arachidonate + Adenosine Triphosphate + Coenzyme A -> Adenosine Monophosphate + Diphosphate + Arachidonoyl Coenzyme A  (endoplasmic_reticulum)
   Genes: ACSL4 or ACSL3 or ACSBG2 or SLC27A2 or ACSL1 or ACSL6 or ACSL5
   Evidence: PMID 8584017

515. Palmitoyl Coenzyme A:L-Carnitine O-Palmitoyltransferase (r0441), EC 2.3.1.21
   L-Carnitine + Arachidonoyl Coenzyme A <-> Coenzyme A + C20:4 Carnitine  (endoplasmic_reticulum)
   Genes: CPT1A and CPT2
   Evidence: PMID 1735445, 1988962, 2355017, 6361812, 7892212

516. Long-Chain-Fatty-Acid Coenzyme A Ligase (r1487), EC 6.2.1.3
   Adenosine Triphosphate + Coenzyme A + Hexadecenoate (N-C16:1) -> Adenosine Monophosphate + Diphosphate + Palmitoleyl Coenzyme A  (endoplasmic_reticulum)
   Genes: ACSL4 or ACSL3 or ACSBG2 or SLC27A2 or ACSL1 or ACSL6 or ACSL5
   Evidence: PMID 8584017

517. Palmitoyl Coenzyme A:L-Carnitine O-Palmitoyltransferase (r0444), EC 2.3.1.21
   L-Carnitine + Palmitoleyl Coenzyme A -> Coenzyme A + Palmitoleoyl-Carnitine  (endoplasmic_reticulum)
   Genes: CPT1A and CPT2
   Evidence: PMID 1735445, 1988962, 2355017, 6361812, 7892212

518. RE1516X, EC 1.3.99.13
   Flavin Adenine Dinucleotide Oxidized + Linoleic Coenzyme A <-> Flavin Adenine Dinucleotide Reduced + Trans,Cis,Cis-2,9,12-Octadecatrienoyl Coenzyme A  (peroxisome)
   Genes: ACOX1 or ACOX3
   Evidence: PMID 10407780, 11356167, 8973539

519. Enoyl Coenzyme A Hydratase (RE1523X), EC 4.2.1.17
   Water + Trans,Cis,Cis-2,9,12-Octadecatrienoyl Coenzyme A <-> (3S)-3-Hydroxylinoleoyl Coenzyme A  (peroxisome)
   Genes: EHHADH
   Evidence: PMID 10407780, 7923814, 9568246, 9920399

520. 3-Hydroxyacyl Coenzyme A Dehydrogenase (RE0512X), EC 1.1.1.35
   Nicotinamide Adenine Dinucleotide + (3S)-3-Hydroxylinoleoyl Coenzyme A <-> Proton + Nicotinamide Adenine Dinucleotide - Reduced + 3-Oxolinoleoyl Coenzyme A  (peroxisome)
   Genes: HSD17B4 or EHHADH
   Evidence: PMID 7846063

521. Alpha-Methylacyl Coenzyme A Racemase (RE2624M), EC 5.1.99.4
   25(S)-Trihydroxycoprostanoyl Coenzyme A <-> (25R)-3Alpha,7Alpha,12Alpha-Trihydroxy-5Beta-Cholestan-26-Oyl Coenzyme A  (mitochondrion)
   Genes: AMACR
   Evidence: PMID 10709654, 11060344, 11864182

522. Alpha-Methylacyl Coenzyme A Racemase (RE2624X), EC 5.1.99.4
   25(S)-Trihydroxycoprostanoyl Coenzyme A <-> (25R)-3Alpha,7Alpha,12Alpha-Trihydroxy-5Beta-Cholestan-26-Oyl Coenzyme A  (peroxisome)
   Genes: AMACR
   Evidence: PMID 10709654, 11060344, 11864182

523. Long-Chain-Fatty-Acid- Coenzyme A Ligase (RE2912M), EC 6.2.1.3
   Coenzyme A + Adenosine Triphosphate + Hexadecenoate (N-C16:1) -> Adenosine Monophosphate + Diphosphate + Palmitoleyl Coenzyme A  (mitochondrion)
   Genes: ACSL4 or ACSL3 or ACSL1 or ACSL5 or ACSL6
   Evidence: PMID 10479480, 9784915

524. Enoyl Coenzyme A Hydratase (RE2986X), EC 4.2.1.17
   Water + Trans-2-Cis,Cis,Cis-8,11,14-Eicosatetraenoyl Coenzyme A <-> 3(S)-Hydroxy-Dihomo-Gama-Linolenoyl Coenzyme A  (peroxisome)
   Genes: EHHADH
   Evidence: PMID 10407780, 10970790, 7775433

525. 3-Hydroxyacyl Coenzyme A Dehydrogenase (RE2987X), EC 1.1.1.35
   Nicotinamide Adenine Dinucleotide + 3(S)-Hydroxy-Dihomo-Gama-Linolenoyl Coenzyme A <-> Proton + Nicotinamide Adenine Dinucleotide - Reduced + 3-Oxo-Dihomo-Gama-Linolenoyl Coenzyme A  (peroxisome)
   Genes: HSD17B4 or EHHADH
   Evidence: PMID 10407780, 10970790, 7775433

526. Enoyl Coenzyme A Hydratase (RE3004M), EC 4.2.1.17
   Water + Trans-2-Cis-8-Tetradecadienoyl Coenzyme A <-> (3S)-3-Hydroxy-Cis-8-Tetradecenoyl Coenzyme A  (mitochondrion)
   Genes: ECHS1 or HADHA or EHHADH or HADHB
   Evidence: PMID 10407780, 7775433

527. 3-Hydroxyacyl Coenzyme A Dehydrogenase (RE3005M), EC 1.1.1.35
   Nicotinamide Adenine Dinucleotide + (3S)-3-Hydroxy-Cis-8-Tetradecenoyl Coenzyme A <-> Proton + Nicotinamide Adenine Dinucleotide - Reduced + 3-Oxo-Cis-8-Tetradecenoyl Coenzyme A  (mitochondrion)
   Genes: HSD17B4 or EHHADH or HADH or HSD17B10
   Evidence: PMID 10407780, 7775433

528. Long-Chain-Aldehyde Dehydrogenase (RE3073X), EC 1.2.1.48
   Nicotinamide Adenine Dinucleotide + Water + Pristanal <-> 2 Proton + Nicotinamide Adenine Dinucleotide - Reduced + Pristanic Acid  (peroxisome)
   Evidence: PMID 11356164, 9662422

529. Long-Chain-Fatty-Acid- Coenzyme A Ligase (RE3074X), EC 6.2.1.3
   Coenzyme A + Adenosine Triphosphate + Pristanic Acid -> Adenosine Monophosphate + Diphosphate + (2S)-Pristanoyl Coenzyme A  (peroxisome)
   Genes: SLC27A2 or ACSL4 or ACSL3 or ACSL1 or ACSL5 or ACSL6
   Evidence: PMID 11060359, 11356164
   Note: IT - fixed proton

530. Alpha-Methylacyl Coenzyme A Racemase (RE2759X), EC 5.1.99.4
   (2S)-Pristanoyl Coenzyme A <-> (2R)-Pristanoyl Coenzyme A  (peroxisome)
   Genes: AMACR
   Evidence: PMID 11060344, 11060359

531. Alpha-Methylacyl Coenzyme A Racemase (HMR_3491), EC 5.1.99.4
   (2R)-Pristanoyl Coenzyme A <-> Pristanoyl Coenzyme A  (peroxisome)
   Genes: AMACR
   Evidence: PMID 11060344, 11060359, 7649182

532. Peroxisomal Lumped Long Chain Fatty Acid Oxidation (PEROXx), EC 3.1.4.17
   3 Nicotinamide Adenine Dinucleotide + 3 Coenzyme A + 2 Oxygen + 3 Water + Pristanoyl Coenzyme A -> 3 Proton + 3 Nicotinamide Adenine Dinucleotide - Reduced + Acetyl Coenzyme A + 2 Hydrogen Peroxide + 4,8 Dimethylnonanoyl Coenzyme A + 2 Propanoyl Coenzyme A  (peroxisome)
   Genes: HSD17B4 and ACOX3 and ACAA1 and EHHADH
   Evidence: PMID 11591435, 12814641, 15599942, 1679347, 7487879, 8188243
   Note: lumped peroxisomal alpha and beta oxidation pristanoyl-CoA -> 4,8 diemthylnonanoyl-CoA (result of compound not known) stoichiometry for O2 is questionable at present no fad in peroxisome - 1st step of beta ox is acyl-co oxidase (not reductase) NJ

533. Peroxisomal Acyl Coenzyme A Thioesterase (PTE3x)
   Water + Pristanoyl Coenzyme A -> Proton + Coenzyme A + Pristanic Acid  (peroxisome)
   Genes: ACOT2
   Evidence: PMID 10944470

534. RE3079X, EC 1.14.13.30
   Coenzyme A + Adenosine Triphosphate + Pristanic Acid -> Adenosine Monophosphate + Diphosphate + (2R)-Pristanoyl Coenzyme A  (peroxisome)
   Genes: SLC27A2
   Evidence: PMID 11356164
   Note: IT - fixed proton

535. Fatty Acid Activation (C15), Peroxisomal (FAOXC15ATPx)
   Coenzyme A + Adenosine Triphosphate + Pristanic Acid -> Adenosine Monophosphate + Diphosphate + Pristanoyl Coenzyme A  (peroxisome)
   Genes: SLC27A2
   Evidence: PMID 11591435, 10198260

536. Fatty Acid Beta Oxidation (C15Br->C13Br), Peroxisomal (FAOXC15BRC13BRx)
   Nicotinamide Adenine Dinucleotide + Coenzyme A + Oxygen + Water + Pristanoyl Coenzyme A -> Proton + Nicotinamide Adenine Dinucleotide - Reduced + Hydrogen Peroxide + Propanoyl Coenzyme A + 4,8,12-Trimethyl Tridecanoyl Coenzyme A  (peroxisome)
   Genes: ACOX3 and EHHADH and HSD17B4 and ACAA1
   Evidence: PMID 11591435

537. Fatty Acid Beta Oxidation (C13Br->C11Br), Peroxisomal (FAOXC13BRC11BRx)
   Nicotinamide Adenine Dinucleotide + Coenzyme A + Oxygen + Water + 4,8,12-Trimethyl Tridecanoyl Coenzyme A -> Proton + Nicotinamide Adenine Dinucleotide - Reduced + Acetyl Coenzyme A + Hydrogen Peroxide + 2,6,10-Trimethyl Undecanoyl Coenzyme A  (peroxisome)
   Genes: ACOX3 and EHHADH and HSD17B4 and ACAA1
   Evidence: PMID 11591435

538. Fatty Acid Beta Oxidation (C11Br->C9Br), Peroxisomal (FAOXC11BRC9BRx)
   Proton + Nicotinamide Adenine Dinucleotide + Coenzyme A + Oxygen + Water + 2,6,10-Trimethyl Undecanoyl Coenzyme A -> Nicotinamide Adenine Dinucleotide - Reduced + Hydrogen Peroxide + 4,8 Dimethylnonanoyl Coenzyme A + Propanoyl Coenzyme A  (peroxisome)
   Genes: ACOX3 and EHHADH and HSD17B4 and ACAA1
   Evidence: PMID 11591435
   Note: In Recon 1, the neutral formula for dmnoncoa should be corrected to C32H56N7O17P3S (HMDB11604) and charged formula to C32H52N7O17P3S with -4 as the charge. Therefore the reaction appears unbalanced here.

539. Acyl Coenzyme A Oxidase (RE3086X), EC 1.3.3.6
   Oxygen + (2S)-Pristanoyl Coenzyme A -> Hydrogen Peroxide + Trans-2,3-Dehydropristanoyl Coenzyme A  (peroxisome)
   Genes: ACOX3 or ACOX2 or ACOX1
   Evidence: PMID 11356164, 9271077

540. Enoyl Coenzyme A Hydratase (RE3081X), EC 4.2.1.17
   Water + Trans-2,3-Dehydropristanoyl Coenzyme A <-> 3(R)-Hydroxy-Pristanoyl Coenzyme A  (peroxisome)
   Genes: EHHADH
   Evidence: PMID 11060359

541. 3-Hydroxyacyl Coenzyme A Dehydrogenase (RE3082X), EC 1.1.1.35
   Nicotinamide Adenine Dinucleotide + 3(R)-Hydroxy-Pristanoyl Coenzyme A <-> Proton + Nicotinamide Adenine Dinucleotide - Reduced + 3-Oxopristanoyl Coenzyme A  (peroxisome)
   Genes: HSD17B4 or EHHADH
   Evidence: PMID 11060359

542. 4, 8, 12-Trimethyltridecanoyl Coenzyme A:Propanoyl Coenzyme A C2-4, 8, 12-Trimethyltridecanoyltransferase (HMR_3505), EC 2.3.1.154
   Coenzyme A + 3-Oxopristanoyl Coenzyme A -> Propanoyl Coenzyme A + 4,8,12-Trimethyl Tridecanoyl Coenzyme A  (peroxisome)
   Genes: ACAA1 or MYO5B
   Evidence: PMID 10706581, 16685654
   KEGG R05330

543. RE3104 (RE3104C), EC 3.3.2.9
   Proton + Nicotinamide Adenine Dinucleotide Phosphate - Reduced + Trans-2-Cis,Cis,Cis-8,11,14-Eicosatetraenoyl Coenzyme A <-> Nicotinamide Adenine Dinucleotide Phosphate + Dihomo-Gamma-Linolenyl Coenzyme A  (cytoplasm)
   Evidence: PMID 10970790

544. Carnitine O-Palmitoyltransferase (DLNLCGCPT1), EC 2.3.1.21
   L-Carnitine + Dihomo-Gamma-Linolenyl Coenzyme A <-> Coenzyme A + 8Z,11Z,14Z-Eicosatrienoylcarnitine  (cytoplasm)
   Genes: CPT1B or CPT1B or CPT1B or CPT1C or CPT1A or CPT1B

545. Transport into the Mitochondria (Carnitine) (DLNLCGCRNt)
   8Z,11Z,14Z-Eicosatrienoylcarnitine [cytoplasm] <-> 8Z,11Z,14Z-Eicosatrienoylcarnitine [mitochondrion]
   Genes: SLC25A20

546. RE3165 (RE3165C)
   Proton + Dihomo-Gamma-Linolenyl Coenzyme A + Malonyl Coenzyme A -> Carbon Dioxide + Coenzyme A + 3-Oxo-Docosa-Cis,Cis,Cis-10,13,16-Trienoyl Coenzyme A  (cytoplasm)
   Genes: ELOVL4 or ELOVL6 or ELOVL5 or ELOVL2
   Evidence: PMID 10970790

547. RE3166 (RE3166C), EC 6.2.1.3
   Proton + Nicotinamide Adenine Dinucleotide Phosphate - Reduced + 3-Oxo-Docosa-Cis,Cis,Cis-10,13,16-Trienoyl Coenzyme A <-> Nicotinamide Adenine Dinucleotide Phosphate + 3(S)-Hydroxy-10,13,16-All-Cis-Docosatrienoyl Coenzyme A  (cytoplasm)
   Evidence: PMID 10970790

548. RE3167 (RE3167C), EC 1.3.1.70
   3(S)-Hydroxy-10,13,16-All-Cis-Docosatrienoyl Coenzyme A <-> Water + Trans,Cis,Cis,Cis-2,10,13,16-Docosatetraenoyl Coenzyme A  (cytoplasm)
   Evidence: PMID 10970790

549. RE3168 (RE3168C), EC 5.3.3.5
   Proton + Nicotinamide Adenine Dinucleotide Phosphate - Reduced + Trans,Cis,Cis,Cis-2,10,13,16-Docosatetraenoyl Coenzyme A <-> Nicotinamide Adenine Dinucleotide Phosphate + 10Z,13Z,16Z-Docosatrienoyl Coenzyme A  (cytoplasm)
   Evidence: PMID 10970790

550. Palmitoyl Coenzyme A Hydrolase (HMR_0438), EC 3.1.2.2
   Water + 10Z,13Z,16Z-Docosatrienoyl Coenzyme A -> Proton + Coenzyme A + 10Z,13Z,16Z-Docosatriynoic Acid  (cytoplasm)
   Genes: ACOT7 or ACOT2 or BAAT or ACOT4 or ACOT1 or ACOT6 or LOC344967

551. Carnitine O-Palmitoyltransferase (HMR_2774), EC 2.3.1.21
   L-Carnitine + 10Z,13Z,16Z-Docosatrienoyl Coenzyme A <-> Coenzyme A + 10Z,13Z,16Z-Docosatrienoylcarnitine  (cytoplasm)
   Genes: CPT1A or CPT1C or CPT1B

552. Palmitoyl Coenzyme A Hydrolase (HMR_0406), EC 3.1.2.2
   Water + Dihomo-Gamma-Linolenyl Coenzyme A -> Proton + Coenzyme A + Dihomo-Gamma-Linolenate  (cytoplasm)
   Genes: ACOT7 or ACOT2 or BAAT or ACOT4 or ACOT1 or ACOT6 or LOC344967

553. Fatty-Acid- Coenzyme A Ligase (FACOAL203), EC 6.2.1.3
   Adenosine Triphosphate + Coenzyme A + Dihomo-Gamma-Linolenate -> Adenosine Monophosphate + Diphosphate + Dihomo-Gamma-Linolenyl Coenzyme A  (cytoplasm)
   Genes: ACSL1
   Evidence: PMID 15292367

554. Long-Chain-Fatty-Acid- Coenzyme A Ligase (RE3114R), EC 6.2.1.3
   Adenosine Triphosphate + Coenzyme A + Alpha-Linolenate -> Adenosine Monophosphate + Diphosphate + Alpha-Linolenoyl Coenzyme A  (endoplasmic_reticulum)
   Genes: SLC27A2 or ACSL4 or ACSL3 or ACSL1 or ACSL5 or ACSL6
   Evidence: PMID 10479480, 9784915
   Note: IT - fixed proton

555. Long-Chain-Fatty-Acid- Coenzyme A Ligase (RE3132R), EC 6.2.1.3
   Adenosine Triphosphate + Coenzyme A + Timnodonic Acid C20:5, N-3 -> Adenosine Monophosphate + Diphosphate + Eicosa-5,8,11,14,17-All-Cis-Pentaenoyl Coenzyme A  (endoplasmic_reticulum)
   Genes: SLC27A2 or ACSL4 or ACSL3 or ACSL1 or ACSL5 or ACSL6
   Evidence: PMID 10479480, 9784915
   Note: IT - fixed proton

556. Long-Chain-Fatty-Acid- Coenzyme A Ligase (RE3146R), EC 6.2.1.3
   Adenosine Triphosphate + Coenzyme A + 6Z,9Z,12Z,15Z,18Z,21Z-Tetracosahexaenoic Acid -> Adenosine Monophosphate + Diphosphate + Tetracosa-6,9,12,15,18,21-All-Cis-Hexaenoyl Coenzyme A  (endoplasmic_reticulum)
   Genes: SLC27A2 or ACSL4 or ACSL3 or ACSL1 or ACSL5 or ACSL6
   Evidence: PMID 9784915
   Note: IT - fixed proton